One subsystem of AGORA2 Helicobacter pylori Hp A 20, a genome-scale metabolic model of Helicobacter pylori Hp A 20, version 2.01: 13 reactions and 12 genes.
Reactions are grouped by the subsystem they have in other AGORA2 strains.

1. 3-Mercaptopyruvate Sulfurtransferase, EC 2.8.1.2
   hydrogen cyanide + 3-mercaptopyruvate => proton + Pyruvate + thiocyanate  (cytoplasm)
   Genes: WP_001155612.1 or WP_000376936.1 or AYS74_RS07355

2. L-methionine-S-oxide reductase, reversible, EC 1.8.4.13, 1.8.4.14
   L-Methionine Sulfoxide + Reduced thioredoxin <=> Water + L-methionine + Oxidized thioredoxin  (cytoplasm)
   Genes: AYS74_RS01620

3. Methionine Adenosyltransferase, EC 2.5.1.6
   ATP + Water + L-methionine => S-Adenosyl-L-methionine + hydrogenphosphate + Diphosphate  (cytoplasm)
   Genes: AYS74_RS01480

4. S-adenosyl-L-methionine:S-adenosyl-L-methionine 3-amino-3-carboxypropyltransferase
   3 S-Adenosyl-L-methionine <=> 3 5-Methylthioadenosine + 4 proton + Nicotianamine  (cytoplasm)
   Genes: WP_001878179.1

5. cysteine synthase (Thiosulfate), EC 2.5.1.47
   O-Acetyl-L-serine + Reduced thioredoxin + thiosulfate(2-) <=> Acetate + L-cysteine + proton + Sulfite + Oxidized thioredoxin  (cytoplasm)
   Genes: WP_001878179.1

6. Cysteine Desulfhydrase, EC 4.4.1.1
   L-cysteine + Water => Hydrogen sulfide + Ammonium + Pyruvate  (cytoplasm)
   Genes: AYS74_RS00920 or WP_001242873.1

7. cysteine synthase, EC 2.5.1.47
   O-Acetyl-L-serine + Hydrogen sulfide => Acetate + L-cysteine + proton  (cytoplasm)
   Genes: 992037.3.189_8.peg

8. 3-Mercaptopyruvate:Cyanide Sulfurtransferase, EC 2.8.1.2
   3-mercaptopyruvate + Sulfite => Pyruvate + thiosulfate(2-)  (cytoplasm)
   Genes: WP_000376936.1 or AYS74_RS07355 or WP_001155612.1

9. S-ribosylhomocysteine cleavage enzyme, EC 4.4.1.21
   S-Ribosyl-L-homocysteine => 4,5-dihydroxy-2,3-pentanedione + L-homocysteine  (cytoplasm)
   Genes: AYS74_RS00915

10. Cystathionine Beta-Synthase, EC 4.2.1.22
   L-homocysteine + L-serine => L-cystathionine + Water  (cytoplasm)
   Genes: 992037.3.189_8.peg

11. Cystathionine G-Lyase, EC 4.4.1.1
   L-cystathionine + Water => 2-Oxobutanoate + L-cysteine + Ammonium  (cytoplasm)
   Genes: AYS74_RS00920

12. Serine acetyltransferase (EC 2.3.1.30)
   Acetyl-CoA + L-serine => O-Acetyl-L-serine + Coenzyme A  (cytoplasm)
   Genes: 992037.3.1363_1.peg

13. L-Serine Ammonia-Lyase Ec:4.3.1.17
   L-serine => Ammonium + Pyruvate  (cytoplasm)
   Genes: AYS74_RS01035 and AYS74_RS01035

Genes: WP_001878179.1, AYS74_RS00920, WP_001242873.1, 992037.3.189_8.peg, WP_000376936.1, AYS74_RS07355, WP_001155612.1, AYS74_RS01480, AYS74_RS01620, AYS74_RS00915, 992037.3.1363_1.peg, AYS74_RS01035

Subsystem: Methionine and cysteine metabolism